Pancreatic triacylglycerol lipase (gene PNLIP, UniProt P16233, HMDBP00221, locus 10q26.1); also called PL, Pancreatic lipase, PTL (part 21 of 28)

Organism: Homo sapiens

Associated metabolites
TG(18:3(6Z,9Z,12Z)/16:0/18:4(6Z,9Z,12Z,15Z)); TG(18:3(6Z,9Z,12Z)/16:0/20:4(8Z,11Z,14Z,17Z)); TG(18:3(6Z,9Z,12Z)/16:0/20:5(5Z,8Z,11Z,14Z,17Z)); TG(18:3(6Z,9Z,12Z)/16:0/22:5(7Z,10Z,13Z,16Z,19Z)); TG(18:3(6Z,9Z,12Z)/16:0/22:6(4Z,7Z,10Z,13Z,16Z,19Z)); TG(18:3(6Z,9Z,12Z)/16:0/O-18:0); TG(18:3(6Z,9Z,12Z)/18:0/18:3(6Z,9Z,12Z)); TG(18:3(6Z,9Z,12Z)/18:0/20:2n6); TG(18:3(6Z,9Z,12Z)/18:0/20:3n6); TG(18:3(6Z,9Z,12Z)/18:0/20:4(5Z,8Z,11Z,14Z)); TG(18:3(6Z,9Z,12Z)/18:0/22:2(13Z,16Z)); TG(18:3(6Z,9Z,12Z)/18:0/22:4(7Z,10Z,13Z,16Z)); TG(18:3(6Z,9Z,12Z)/18:0/22:5(4Z,7Z,10Z,13Z,16Z)); TG(18:3(6Z,9Z,12Z)/18:0/18:3(9Z,12Z,15Z)); TG(18:3(6Z,9Z,12Z)/18:0/18:4(6Z,9Z,12Z,15Z)); TG(18:3(6Z,9Z,12Z)/18:0/20:4(8Z,11Z,14Z,17Z)); TG(18:3(6Z,9Z,12Z)/18:0/20:5(5Z,8Z,11Z,14Z,17Z)); TG(18:3(6Z,9Z,12Z)/18:0/22:5(7Z,10Z,13Z,16Z,19Z)); TG(18:3(6Z,9Z,12Z)/18:0/22:6(4Z,7Z,10Z,13Z,16Z,19Z)); TG(18:3(6Z,9Z,12Z)/18:0/O-18:0); TG(18:3(6Z,9Z,12Z)/20:0/18:3(6Z,9Z,12Z)); TG(18:3(6Z,9Z,12Z)/20:0/20:2n6); TG(18:3(6Z,9Z,12Z)/20:0/20:3n6); TG(18:3(6Z,9Z,12Z)/20:0/20:4(5Z,8Z,11Z,14Z)); TG(18:3(6Z,9Z,12Z)/20:0/22:2(13Z,16Z)); TG(18:3(6Z,9Z,12Z)/20:0/22:4(7Z,10Z,13Z,16Z)); TG(18:3(6Z,9Z,12Z)/20:0/22:5(4Z,7Z,10Z,13Z,16Z)); TG(18:3(6Z,9Z,12Z)/20:0/18:3(9Z,12Z,15Z)); TG(18:3(6Z,9Z,12Z)/20:0/18:4(6Z,9Z,12Z,15Z)); TG(18:3(6Z,9Z,12Z)/20:0/20:4(8Z,11Z,14Z,17Z)); TG(18:3(6Z,9Z,12Z)/20:0/20:5(5Z,8Z,11Z,14Z,17Z)); TG(18:3(6Z,9Z,12Z)/20:0/22:5(7Z,10Z,13Z,16Z,19Z)); TG(18:3(6Z,9Z,12Z)/20:0/22:6(4Z,7Z,10Z,13Z,16Z,19Z)); TG(18:3(6Z,9Z,12Z)/20:0/O-18:0); TG(18:3(6Z,9Z,12Z)/22:0/18:3(6Z,9Z,12Z)); TG(18:3(6Z,9Z,12Z)/22:0/20:2n6); TG(18:3(6Z,9Z,12Z)/22:0/20:3n6); TG(18:3(6Z,9Z,12Z)/22:0/20:4(5Z,8Z,11Z,14Z)); TG(18:3(6Z,9Z,12Z)/22:0/22:2(13Z,16Z)); TG(18:3(6Z,9Z,12Z)/22:0/22:4(7Z,10Z,13Z,16Z)); TG(18:3(6Z,9Z,12Z)/22:0/22:5(4Z,7Z,10Z,13Z,16Z)); TG(18:3(6Z,9Z,12Z)/22:0/18:3(9Z,12Z,15Z)); TG(18:3(6Z,9Z,12Z)/22:0/18:4(6Z,9Z,12Z,15Z)); TG(18:3(6Z,9Z,12Z)/22:0/20:4(8Z,11Z,14Z,17Z)); TG(18:3(6Z,9Z,12Z)/22:0/20:5(5Z,8Z,11Z,14Z,17Z)); TG(18:3(6Z,9Z,12Z)/22:0/22:5(7Z,10Z,13Z,16Z,19Z)); TG(18:3(6Z,9Z,12Z)/22:0/22:6(4Z,7Z,10Z,13Z,16Z,19Z)); TG(18:3(6Z,9Z,12Z)/22:0/O-18:0); TG(18:3(6Z,9Z,12Z)/24:0/18:3(6Z,9Z,12Z)); TG(18:3(6Z,9Z,12Z)/24:0/20:2n6); TG(18:3(6Z,9Z,12Z)/24:0/20:3n6); TG(18:3(6Z,9Z,12Z)/24:0/20:4(5Z,8Z,11Z,14Z)); TG(18:3(6Z,9Z,12Z)/24:0/22:2(13Z,16Z)); TG(18:3(6Z,9Z,12Z)/24:0/22:4(7Z,10Z,13Z,16Z)); TG(18:3(6Z,9Z,12Z)/24:0/22:5(4Z,7Z,10Z,13Z,16Z)); TG(18:3(6Z,9Z,12Z)/24:0/18:3(9Z,12Z,15Z)); TG(18:3(6Z,9Z,12Z)/24:0/18:4(6Z,9Z,12Z,15Z)); TG(18:3(6Z,9Z,12Z)/24:0/20:4(8Z,11Z,14Z,17Z)); TG(18:3(6Z,9Z,12Z)/24:0/20:5(5Z,8Z,11Z,14Z,17Z)); TG(18:3(6Z,9Z,12Z)/24:0/22:5(7Z,10Z,13Z,16Z,19Z)); TG(18:3(6Z,9Z,12Z)/24:0/22:6(4Z,7Z,10Z,13Z,16Z,19Z)); TG(18:3(6Z,9Z,12Z)/24:0/O-18:0); TG(18:3(6Z,9Z,12Z)/14:1(9Z)/18:3(6Z,9Z,12Z)); TG(18:3(6Z,9Z,12Z)/14:1(9Z)/20:2n6); TG(18:3(6Z,9Z,12Z)/14:1(9Z)/20:3n6); TG(18:3(6Z,9Z,12Z)/14:1(9Z)/20:4(5Z,8Z,11Z,14Z)); TG(18:3(6Z,9Z,12Z)/14:1(9Z)/22:2(13Z,16Z)); TG(18:3(6Z,9Z,12Z)/14:1(9Z)/22:4(7Z,10Z,13Z,16Z)); TG(18:3(6Z,9Z,12Z)/14:1(9Z)/22:5(4Z,7Z,10Z,13Z,16Z)); TG(18:3(6Z,9Z,12Z)/14:1(9Z)/18:3(9Z,12Z,15Z)); TG(18:3(6Z,9Z,12Z)/14:1(9Z)/18:4(6Z,9Z,12Z,15Z)); TG(18:3(6Z,9Z,12Z)/14:1(9Z)/20:4(8Z,11Z,14Z,17Z)); TG(18:3(6Z,9Z,12Z)/14:1(9Z)/20:5(5Z,8Z,11Z,14Z,17Z)); TG(18:3(6Z,9Z,12Z)/14:1(9Z)/22:5(7Z,10Z,13Z,16Z,19Z)); TG(18:3(6Z,9Z,12Z)/14:1(9Z)/22:6(4Z,7Z,10Z,13Z,16Z,19Z)); TG(18:3(6Z,9Z,12Z)/14:1(9Z)/O-18:0); TG(18:3(6Z,9Z,12Z)/16:1(9Z)/18:3(6Z,9Z,12Z)); TG(18:3(6Z,9Z,12Z)/16:1(9Z)/20:2n6); TG(18:3(6Z,9Z,12Z)/16:1(9Z)/20:3n6); TG(18:3(6Z,9Z,12Z)/16:1(9Z)/20:4(5Z,8Z,11Z,14Z)); TG(18:3(6Z,9Z,12Z)/16:1(9Z)/22:2(13Z,16Z)); TG(18:3(6Z,9Z,12Z)/16:1(9Z)/22:4(7Z,10Z,13Z,16Z)); TG(18:3(6Z,9Z,12Z)/16:1(9Z)/22:5(4Z,7Z,10Z,13Z,16Z)); TG(18:3(6Z,9Z,12Z)/16:1(9Z)/18:3(9Z,12Z,15Z)); TG(18:3(6Z,9Z,12Z)/16:1(9Z)/18:4(6Z,9Z,12Z,15Z)); TG(18:3(6Z,9Z,12Z)/16:1(9Z)/20:4(8Z,11Z,14Z,17Z)); TG(18:3(6Z,9Z,12Z)/16:1(9Z)/20:5(5Z,8Z,11Z,14Z,17Z)); TG(18:3(6Z,9Z,12Z)/16:1(9Z)/22:5(7Z,10Z,13Z,16Z,19Z)); TG(18:3(6Z,9Z,12Z)/16:1(9Z)/22:6(4Z,7Z,10Z,13Z,16Z,19Z)); TG(18:3(6Z,9Z,12Z)/16:1(9Z)/O-18:0); TG(18:3(6Z,9Z,12Z)/18:1(11Z)/18:3(6Z,9Z,12Z)); TG(18:3(6Z,9Z,12Z)/18:1(11Z)/20:2n6); TG(18:3(6Z,9Z,12Z)/18:1(11Z)/20:3n6); TG(18:3(6Z,9Z,12Z)/18:1(11Z)/20:4(5Z,8Z,11Z,14Z)); TG(18:3(6Z,9Z,12Z)/18:1(11Z)/22:2(13Z,16Z)); TG(18:3(6Z,9Z,12Z)/18:1(11Z)/22:4(7Z,10Z,13Z,16Z)); TG(18:3(6Z,9Z,12Z)/18:1(11Z)/22:5(4Z,7Z,10Z,13Z,16Z)); TG(18:3(6Z,9Z,12Z)/18:1(11Z)/18:3(9Z,12Z,15Z)); TG(18:3(6Z,9Z,12Z)/18:1(11Z)/18:4(6Z,9Z,12Z,15Z)); TG(18:3(6Z,9Z,12Z)/18:1(11Z)/20:4(8Z,11Z,14Z,17Z)); TG(18:3(6Z,9Z,12Z)/18:1(11Z)/20:5(5Z,8Z,11Z,14Z,17Z)); TG(18:3(6Z,9Z,12Z)/18:1(11Z)/22:5(7Z,10Z,13Z,16Z,19Z)); TG(18:3(6Z,9Z,12Z)/18:1(11Z)/22:6(4Z,7Z,10Z,13Z,16Z,19Z)); TG(18:3(6Z,9Z,12Z)/18:1(11Z)/O-18:0); TG(18:3(6Z,9Z,12Z)/18:1(9Z)/18:3(6Z,9Z,12Z)); TG(18:3(6Z,9Z,12Z)/18:1(9Z)/20:2n6); TG(18:3(6Z,9Z,12Z)/18:1(9Z)/20:3n6); TG(18:3(6Z,9Z,12Z)/18:1(9Z)/20:4(5Z,8Z,11Z,14Z)); TG(18:3(6Z,9Z,12Z)/18:1(9Z)/22:2(13Z,16Z)); TG(18:3(6Z,9Z,12Z)/18:1(9Z)/22:4(7Z,10Z,13Z,16Z)); TG(18:3(6Z,9Z,12Z)/18:1(9Z)/22:5(4Z,7Z,10Z,13Z,16Z)); TG(18:3(6Z,9Z,12Z)/18:1(9Z)/18:3(9Z,12Z,15Z)); TG(18:3(6Z,9Z,12Z)/18:1(9Z)/18:4(6Z,9Z,12Z,15Z)); TG(18:3(6Z,9Z,12Z)/18:1(9Z)/20:4(8Z,11Z,14Z,17Z)); TG(18:3(6Z,9Z,12Z)/18:1(9Z)/20:5(5Z,8Z,11Z,14Z,17Z)); TG(18:3(6Z,9Z,12Z)/18:1(9Z)/22:5(7Z,10Z,13Z,16Z,19Z)); TG(18:3(6Z,9Z,12Z)/18:1(9Z)/22:6(4Z,7Z,10Z,13Z,16Z,19Z)); TG(18:3(6Z,9Z,12Z)/18:1(9Z)/O-18:0); TG(18:3(6Z,9Z,12Z)/20:1(11Z)/18:3(6Z,9Z,12Z)); TG(18:3(6Z,9Z,12Z)/20:1(11Z)/20:2n6); TG(18:3(6Z,9Z,12Z)/20:1(11Z)/20:3n6); TG(18:3(6Z,9Z,12Z)/20:1(11Z)/20:4(5Z,8Z,11Z,14Z)); TG(18:3(6Z,9Z,12Z)/20:1(11Z)/22:2(13Z,16Z)); TG(18:3(6Z,9Z,12Z)/20:1(11Z)/22:4(7Z,10Z,13Z,16Z)); TG(18:3(6Z,9Z,12Z)/20:1(11Z)/22:5(4Z,7Z,10Z,13Z,16Z)); TG(18:3(6Z,9Z,12Z)/20:1(11Z)/18:3(9Z,12Z,15Z)); TG(18:3(6Z,9Z,12Z)/20:1(11Z)/18:4(6Z,9Z,12Z,15Z)); TG(18:3(6Z,9Z,12Z)/20:1(11Z)/20:4(8Z,11Z,14Z,17Z)); TG(18:3(6Z,9Z,12Z)/20:1(11Z)/20:5(5Z,8Z,11Z,14Z,17Z)); TG(18:3(6Z,9Z,12Z)/20:1(11Z)/22:5(7Z,10Z,13Z,16Z,19Z)); TG(18:3(6Z,9Z,12Z)/20:1(11Z)/22:6(4Z,7Z,10Z,13Z,16Z,19Z)); TG(18:3(6Z,9Z,12Z)/20:1(11Z)/O-18:0); TG(18:3(6Z,9Z,12Z)/20:3(5Z,8Z,11Z)/18:3(6Z,9Z,12Z)); TG(18:3(6Z,9Z,12Z)/20:3(5Z,8Z,11Z)/20:2n6); TG(18:3(6Z,9Z,12Z)/20:3(5Z,8Z,11Z)/20:3n6); TG(18:3(6Z,9Z,12Z)/20:3(5Z,8Z,11Z)/20:4(5Z,8Z,11Z,14Z)); TG(18:3(6Z,9Z,12Z)/20:3(5Z,8Z,11Z)/22:2(13Z,16Z)); TG(18:3(6Z,9Z,12Z)/20:3(5Z,8Z,11Z)/22:4(7Z,10Z,13Z,16Z)); TG(18:3(6Z,9Z,12Z)/20:3(5Z,8Z,11Z)/22:5(4Z,7Z,10Z,13Z,16Z)); TG(18:3(6Z,9Z,12Z)/20:3(5Z,8Z,11Z)/18:3(9Z,12Z,15Z)); TG(18:3(6Z,9Z,12Z)/20:3(5Z,8Z,11Z)/18:4(6Z,9Z,12Z,15Z)); TG(18:3(6Z,9Z,12Z)/20:3(5Z,8Z,11Z)/20:4(8Z,11Z,14Z,17Z)); TG(18:3(6Z,9Z,12Z)/20:3(5Z,8Z,11Z)/20:5(5Z,8Z,11Z,14Z,17Z)); TG(18:3(6Z,9Z,12Z)/20:3(5Z,8Z,11Z)/22:5(7Z,10Z,13Z,16Z,19Z)); TG(18:3(6Z,9Z,12Z)/20:3(5Z,8Z,11Z)/22:6(4Z,7Z,10Z,13Z,16Z,19Z)); TG(18:3(6Z,9Z,12Z)/20:3(5Z,8Z,11Z)/O-18:0); TG(18:3(6Z,9Z,12Z)/22:1(13Z)/18:3(6Z,9Z,12Z)); TG(18:3(6Z,9Z,12Z)/22:1(13Z)/20:2n6); TG(18:3(6Z,9Z,12Z)/22:1(13Z)/20:3n6); TG(18:3(6Z,9Z,12Z)/22:1(13Z)/20:4(5Z,8Z,11Z,14Z)); TG(18:3(6Z,9Z,12Z)/22:1(13Z)/22:2(13Z,16Z)); TG(18:3(6Z,9Z,12Z)/22:1(13Z)/22:4(7Z,10Z,13Z,16Z)); TG(18:3(6Z,9Z,12Z)/22:1(13Z)/22:5(4Z,7Z,10Z,13Z,16Z)); TG(18:3(6Z,9Z,12Z)/22:1(13Z)/18:3(9Z,12Z,15Z)); TG(18:3(6Z,9Z,12Z)/22:1(13Z)/18:4(6Z,9Z,12Z,15Z)); TG(18:3(6Z,9Z,12Z)/22:1(13Z)/20:4(8Z,11Z,14Z,17Z)); TG(18:3(6Z,9Z,12Z)/22:1(13Z)/20:5(5Z,8Z,11Z,14Z,17Z)); TG(18:3(6Z,9Z,12Z)/22:1(13Z)/22:5(7Z,10Z,13Z,16Z,19Z)); TG(18:3(6Z,9Z,12Z)/22:1(13Z)/22:6(4Z,7Z,10Z,13Z,16Z,19Z)); TG(18:3(6Z,9Z,12Z)/22:1(13Z)/O-18:0); TG(18:3(6Z,9Z,12Z)/24:1(15Z)/18:3(6Z,9Z,12Z)); TG(18:3(6Z,9Z,12Z)/24:1(15Z)/20:2n6); TG(18:3(6Z,9Z,12Z)/24:1(15Z)/20:3n6); TG(18:3(6Z,9Z,12Z)/24:1(15Z)/20:4(5Z,8Z,11Z,14Z)); TG(18:3(6Z,9Z,12Z)/24:1(15Z)/22:2(13Z,16Z)); TG(18:3(6Z,9Z,12Z)/24:1(15Z)/22:4(7Z,10Z,13Z,16Z)); TG(18:3(6Z,9Z,12Z)/24:1(15Z)/22:5(4Z,7Z,10Z,13Z,16Z)); TG(18:3(6Z,9Z,12Z)/24:1(15Z)/18:3(9Z,12Z,15Z)); TG(18:3(6Z,9Z,12Z)/24:1(15Z)/18:4(6Z,9Z,12Z,15Z)); TG(18:3(6Z,9Z,12Z)/24:1(15Z)/20:4(8Z,11Z,14Z,17Z)); TG(18:3(6Z,9Z,12Z)/24:1(15Z)/20:5(5Z,8Z,11Z,14Z,17Z)); TG(18:3(6Z,9Z,12Z)/24:1(15Z)/22:5(7Z,10Z,13Z,16Z,19Z)); TG(18:3(6Z,9Z,12Z)/24:1(15Z)/22:6(4Z,7Z,10Z,13Z,16Z,19Z)); TG(18:3(6Z,9Z,12Z)/24:1(15Z)/O-18:0); TG(18:3(6Z,9Z,12Z)/18:2(9Z,12Z)/18:3(6Z,9Z,12Z)); TG(18:3(6Z,9Z,12Z)/18:2(9Z,12Z)/20:2n6); TG(18:3(6Z,9Z,12Z)/18:2(9Z,12Z)/20:3n6); TG(18:3(6Z,9Z,12Z)/18:2(9Z,12Z)/20:4(5Z,8Z,11Z,14Z)); TG(18:3(6Z,9Z,12Z)/18:2(9Z,12Z)/22:2(13Z,16Z)); TG(18:3(6Z,9Z,12Z)/18:2(9Z,12Z)/22:4(7Z,10Z,13Z,16Z)); TG(18:3(6Z,9Z,12Z)/18:2(9Z,12Z)/22:5(4Z,7Z,10Z,13Z,16Z)); TG(18:3(6Z,9Z,12Z)/18:2(9Z,12Z)/18:3(9Z,12Z,15Z)); TG(18:3(6Z,9Z,12Z)/18:2(9Z,12Z)/18:4(6Z,9Z,12Z,15Z)); TG(18:3(6Z,9Z,12Z)/18:2(9Z,12Z)/20:4(8Z,11Z,14Z,17Z)); TG(18:3(6Z,9Z,12Z)/18:2(9Z,12Z)/20:5(5Z,8Z,11Z,14Z,17Z)); TG(18:3(6Z,9Z,12Z)/18:2(9Z,12Z)/22:5(7Z,10Z,13Z,16Z,19Z)); TG(18:3(6Z,9Z,12Z)/18:2(9Z,12Z)/22:6(4Z,7Z,10Z,13Z,16Z,19Z)); TG(18:3(6Z,9Z,12Z)/18:2(9Z,12Z)/O-18:0); TG(18:3(6Z,9Z,12Z)/18:3(6Z,9Z,12Z)/18:3(6Z,9Z,12Z)); TG(18:3(6Z,9Z,12Z)/18:3(6Z,9Z,12Z)/20:2n6); TG(18:3(6Z,9Z,12Z)/18:3(6Z,9Z,12Z)/20:3n6); TG(18:3(6Z,9Z,12Z)/18:3(6Z,9Z,12Z)/20:4(5Z,8Z,11Z,14Z)); TG(18:3(6Z,9Z,12Z)/18:3(6Z,9Z,12Z)/22:2(13Z,16Z)); TG(18:3(6Z,9Z,12Z)/18:3(6Z,9Z,12Z)/22:4(7Z,10Z,13Z,16Z)); TG(18:3(6Z,9Z,12Z)/18:3(6Z,9Z,12Z)/22:5(4Z,7Z,10Z,13Z,16Z)); TG(18:3(6Z,9Z,12Z)/18:3(6Z,9Z,12Z)/18:3(9Z,12Z,15Z)); TG(18:3(6Z,9Z,12Z)/18:3(6Z,9Z,12Z)/18:4(6Z,9Z,12Z,15Z)); TG(18:3(6Z,9Z,12Z)/18:3(6Z,9Z,12Z)/20:4(8Z,11Z,14Z,17Z)); TG(18:3(6Z,9Z,12Z)/18:3(6Z,9Z,12Z)/20:5(5Z,8Z,11Z,14Z,17Z)); TG(18:3(6Z,9Z,12Z)/18:3(6Z,9Z,12Z)/22:5(7Z,10Z,13Z,16Z,19Z)); TG(18:3(6Z,9Z,12Z)/18:3(6Z,9Z,12Z)/22:6(4Z,7Z,10Z,13Z,16Z,19Z)); TG(18:3(6Z,9Z,12Z)/18:3(6Z,9Z,12Z)/O-18:0); TG(18:3(6Z,9Z,12Z)/20:2n6/18:3(6Z,9Z,12Z)); TG(18:3(6Z,9Z,12Z)/20:2n6/20:2n6); TG(18:3(6Z,9Z,12Z)/20:2n6/20:3n6); TG(18:3(6Z,9Z,12Z)/20:2n6/20:4(5Z,8Z,11Z,14Z)); TG(18:3(6Z,9Z,12Z)/20:2n6/22:2(13Z,16Z)); TG(18:3(6Z,9Z,12Z)/20:2n6/22:4(7Z,10Z,13Z,16Z)); TG(18:3(6Z,9Z,12Z)/20:2n6/22:5(4Z,7Z,10Z,13Z,16Z)); TG(18:3(6Z,9Z,12Z)/20:2n6/18:3(9Z,12Z,15Z)); TG(18:3(6Z,9Z,12Z)/20:2n6/18:4(6Z,9Z,12Z,15Z)); TG(18:3(6Z,9Z,12Z)/20:2n6/20:4(8Z,11Z,14Z,17Z)); TG(18:3(6Z,9Z,12Z)/20:2n6/20:5(5Z,8Z,11Z,14Z,17Z)); TG(18:3(6Z,9Z,12Z)/20:2n6/22:5(7Z,10Z,13Z,16Z,19Z)); TG(18:3(6Z,9Z,12Z)/20:2n6/22:6(4Z,7Z,10Z,13Z,16Z,19Z)); TG(18:3(6Z,9Z,12Z)/20:2n6/O-18:0); TG(18:3(6Z,9Z,12Z)/20:3n6/18:3(6Z,9Z,12Z)); TG(18:3(6Z,9Z,12Z)/20:3n6/20:2n6); TG(18:3(6Z,9Z,12Z)/20:3n6/20:3n6); TG(18:3(6Z,9Z,12Z)/20:3n6/20:4(5Z,8Z,11Z,14Z)); TG(18:3(6Z,9Z,12Z)/20:3n6/22:2(13Z,16Z)); TG(18:3(6Z,9Z,12Z)/20:3n6/22:4(7Z,10Z,13Z,16Z)); TG(18:3(6Z,9Z,12Z)/20:3n6/22:5(4Z,7Z,10Z,13Z,16Z)); TG(18:3(6Z,9Z,12Z)/20:3n6/18:3(9Z,12Z,15Z)); TG(18:3(6Z,9Z,12Z)/20:3n6/18:4(6Z,9Z,12Z,15Z)); TG(18:3(6Z,9Z,12Z)/20:3n6/20:4(8Z,11Z,14Z,17Z)); TG(18:3(6Z,9Z,12Z)/20:3n6/20:5(5Z,8Z,11Z,14Z,17Z)); TG(18:3(6Z,9Z,12Z)/20:3n6/22:5(7Z,10Z,13Z,16Z,19Z)); TG(18:3(6Z,9Z,12Z)/20:3n6/22:6(4Z,7Z,10Z,13Z,16Z,19Z)); TG(18:3(6Z,9Z,12Z)/20:3n6/O-18:0); TG(18:3(6Z,9Z,12Z)/20:4(5Z,8Z,11Z,14Z)/18:3(6Z,9Z,12Z)); TG(18:3(6Z,9Z,12Z)/20:4(5Z,8Z,11Z,14Z)/20:2n6); TG(18:3(6Z,9Z,12Z)/20:4(5Z,8Z,11Z,14Z)/20:3n6); TG(18:3(6Z,9Z,12Z)/20:4(5Z,8Z,11Z,14Z)/20:4(5Z,8Z,11Z,14Z)); TG(18:3(6Z,9Z,12Z)/20:4(5Z,8Z,11Z,14Z)/22:2(13Z,16Z)); TG(18:3(6Z,9Z,12Z)/20:4(5Z,8Z,11Z,14Z)/22:4(7Z,10Z,13Z,16Z)); TG(18:3(6Z,9Z,12Z)/20:4(5Z,8Z,11Z,14Z)/22:5(4Z,7Z,10Z,13Z,16Z)); TG(18:3(6Z,9Z,12Z)/20:4(5Z,8Z,11Z,14Z)/18:3(9Z,12Z,15Z)); TG(18:3(6Z,9Z,12Z)/20:4(5Z,8Z,11Z,14Z)/18:4(6Z,9Z,12Z,15Z)); TG(18:3(6Z,9Z,12Z)/20:4(5Z,8Z,11Z,14Z)/20:4(8Z,11Z,14Z,17Z)); TG(18:3(6Z,9Z,12Z)/20:4(5Z,8Z,11Z,14Z)/20:5(5Z,8Z,11Z,14Z,17Z)); TG(18:3(6Z,9Z,12Z)/20:4(5Z,8Z,11Z,14Z)/22:5(7Z,10Z,13Z,16Z,19Z)); TG(18:3(6Z,9Z,12Z)/20:4(5Z,8Z,11Z,14Z)/22:6(4Z,7Z,10Z,13Z,16Z,19Z)); TG(18:3(6Z,9Z,12Z)/20:4(5Z,8Z,11Z,14Z)/O-18:0); TG(18:3(6Z,9Z,12Z)/22:2(13Z,16Z)/18:3(6Z,9Z,12Z)); TG(18:3(6Z,9Z,12Z)/22:2(13Z,16Z)/20:2n6); TG(18:3(6Z,9Z,12Z)/22:2(13Z,16Z)/20:3n6); TG(18:3(6Z,9Z,12Z)/22:2(13Z,16Z)/20:4(5Z,8Z,11Z,14Z)); TG(18:3(6Z,9Z,12Z)/22:2(13Z,16Z)/22:2(13Z,16Z)); TG(18:3(6Z,9Z,12Z)/22:2(13Z,16Z)/22:4(7Z,10Z,13Z,16Z)); TG(18:3(6Z,9Z,12Z)/22:2(13Z,16Z)/22:5(4Z,7Z,10Z,13Z,16Z)); TG(18:3(6Z,9Z,12Z)/22:2(13Z,16Z)/18:3(9Z,12Z,15Z)); TG(18:3(6Z,9Z,12Z)/22:2(13Z,16Z)/18:4(6Z,9Z,12Z,15Z)); TG(18:3(6Z,9Z,12Z)/22:2(13Z,16Z)/20:4(8Z,11Z,14Z,17Z)); TG(18:3(6Z,9Z,12Z)/22:2(13Z,16Z)/20:5(5Z,8Z,11Z,14Z,17Z)); TG(18:3(6Z,9Z,12Z)/22:2(13Z,16Z)/22:5(7Z,10Z,13Z,16Z,19Z)); TG(18:3(6Z,9Z,12Z)/22:2(13Z,16Z)/22:6(4Z,7Z,10Z,13Z,16Z,19Z)); TG(18:3(6Z,9Z,12Z)/22:2(13Z,16Z)/O-18:0); TG(18:3(6Z,9Z,12Z)/22:4(7Z,10Z,13Z,16Z)/18:3(6Z,9Z,12Z)); TG(18:3(6Z,9Z,12Z)/22:4(7Z,10Z,13Z,16Z)/20:2n6); TG(18:3(6Z,9Z,12Z)/22:4(7Z,10Z,13Z,16Z)/20:3n6); TG(18:3(6Z,9Z,12Z)/22:4(7Z,10Z,13Z,16Z)/20:4(5Z,8Z,11Z,14Z)); TG(18:3(6Z,9Z,12Z)/22:4(7Z,10Z,13Z,16Z)/22:2(13Z,16Z)); TG(18:3(6Z,9Z,12Z)/22:4(7Z,10Z,13Z,16Z)/22:4(7Z,10Z,13Z,16Z)); TG(18:3(6Z,9Z,12Z)/22:4(7Z,10Z,13Z,16Z)/22:5(4Z,7Z,10Z,13Z,16Z)); TG(18:3(6Z,9Z,12Z)/22:4(7Z,10Z,13Z,16Z)/18:3(9Z,12Z,15Z)); TG(18:3(6Z,9Z,12Z)/22:4(7Z,10Z,13Z,16Z)/18:4(6Z,9Z,12Z,15Z)); TG(18:3(6Z,9Z,12Z)/22:4(7Z,10Z,13Z,16Z)/20:4(8Z,11Z,14Z,17Z)); TG(18:3(6Z,9Z,12Z)/22:4(7Z,10Z,13Z,16Z)/20:5(5Z,8Z,11Z,14Z,17Z)); TG(18:3(6Z,9Z,12Z)/22:4(7Z,10Z,13Z,16Z)/22:5(7Z,10Z,13Z,16Z,19Z)); TG(18:3(6Z,9Z,12Z)/22:4(7Z,10Z,13Z,16Z)/22:6(4Z,7Z,10Z,13Z,16Z,19Z)); TG(18:3(6Z,9Z,12Z)/22:4(7Z,10Z,13Z,16Z)/O-18:0); TG(18:3(6Z,9Z,12Z)/22:5(4Z,7Z,10Z,13Z,16Z)/18:3(6Z,9Z,12Z)); TG(18:3(6Z,9Z,12Z)/22:5(4Z,7Z,10Z,13Z,16Z)/20:2n6); TG(18:3(6Z,9Z,12Z)/22:5(4Z,7Z,10Z,13Z,16Z)/20:3n6); TG(18:3(6Z,9Z,12Z)/22:5(4Z,7Z,10Z,13Z,16Z)/20:4(5Z,8Z,11Z,14Z)); TG(18:3(6Z,9Z,12Z)/22:5(4Z,7Z,10Z,13Z,16Z)/22:2(13Z,16Z)); TG(18:3(6Z,9Z,12Z)/22:5(4Z,7Z,10Z,13Z,16Z)/22:4(7Z,10Z,13Z,16Z)); TG(18:3(6Z,9Z,12Z)/22:5(4Z,7Z,10Z,13Z,16Z)/22:5(4Z,7Z,10Z,13Z,16Z)); TG(18:3(6Z,9Z,12Z)/22:5(4Z,7Z,10Z,13Z,16Z)/18:3(9Z,12Z,15Z)); TG(18:3(6Z,9Z,12Z)/22:5(4Z,7Z,10Z,13Z,16Z)/18:4(6Z,9Z,12Z,15Z)); TG(18:3(6Z,9Z,12Z)/22:5(4Z,7Z,10Z,13Z,16Z)/20:4(8Z,11Z,14Z,17Z)); TG(18:3(6Z,9Z,12Z)/22:5(4Z,7Z,10Z,13Z,16Z)/20:5(5Z,8Z,11Z,14Z,17Z)); TG(18:3(6Z,9Z,12Z)/22:5(4Z,7Z,10Z,13Z,16Z)/22:5(7Z,10Z,13Z,16Z,19Z)); TG(18:3(6Z,9Z,12Z)/22:5(4Z,7Z,10Z,13Z,16Z)/22:6(4Z,7Z,10Z,13Z,16Z,19Z)); TG(18:3(6Z,9Z,12Z)/22:5(4Z,7Z,10Z,13Z,16Z)/O-18:0); TG(18:3(6Z,9Z,12Z)/18:3(9Z,12Z,15Z)/18:3(6Z,9Z,12Z)); TG(18:3(6Z,9Z,12Z)/18:3(9Z,12Z,15Z)/20:2n6); TG(18:3(6Z,9Z,12Z)/18:3(9Z,12Z,15Z)/20:3n6); TG(18:3(6Z,9Z,12Z)/18:3(9Z,12Z,15Z)/20:4(5Z,8Z,11Z,14Z)); TG(18:3(6Z,9Z,12Z)/18:3(9Z,12Z,15Z)/22:2(13Z,16Z)); TG(18:3(6Z,9Z,12Z)/18:3(9Z,12Z,15Z)/22:4(7Z,10Z,13Z,16Z)); TG(18:3(6Z,9Z,12Z)/18:3(9Z,12Z,15Z)/22:5(4Z,7Z,10Z,13Z,16Z)); TG(18:3(6Z,9Z,12Z)/18:3(9Z,12Z,15Z)/18:3(9Z,12Z,15Z)); TG(18:3(6Z,9Z,12Z)/18:3(9Z,12Z,15Z)/18:4(6Z,9Z,12Z,15Z)); TG(18:3(6Z,9Z,12Z)/18:3(9Z,12Z,15Z)/20:4(8Z,11Z,14Z,17Z)); TG(18:3(6Z,9Z,12Z)/18:3(9Z,12Z,15Z)/20:5(5Z,8Z,11Z,14Z,17Z)); TG(18:3(6Z,9Z,12Z)/18:3(9Z,12Z,15Z)/22:5(7Z,10Z,13Z,16Z,19Z)); TG(18:3(6Z,9Z,12Z)/18:3(9Z,12Z,15Z)/22:6(4Z,7Z,10Z,13Z,16Z,19Z)); TG(18:3(6Z,9Z,12Z)/18:3(9Z,12Z,15Z)/O-18:0); TG(18:3(6Z,9Z,12Z)/18:4(6Z,9Z,12Z,15Z)/18:3(6Z,9Z,12Z)); TG(18:3(6Z,9Z,12Z)/18:4(6Z,9Z,12Z,15Z)/20:2n6); TG(18:3(6Z,9Z,12Z)/18:4(6Z,9Z,12Z,15Z)/20:3n6); TG(18:3(6Z,9Z,12Z)/18:4(6Z,9Z,12Z,15Z)/20:4(5Z,8Z,11Z,14Z)); TG(18:3(6Z,9Z,12Z)/18:4(6Z,9Z,12Z,15Z)/22:2(13Z,16Z)); TG(18:3(6Z,9Z,12Z)/18:4(6Z,9Z,12Z,15Z)/22:4(7Z,10Z,13Z,16Z)); TG(18:3(6Z,9Z,12Z)/18:4(6Z,9Z,12Z,15Z)/22:5(4Z,7Z,10Z,13Z,16Z)); TG(18:3(6Z,9Z,12Z)/18:4(6Z,9Z,12Z,15Z)/18:3(9Z,12Z,15Z)); TG(18:3(6Z,9Z,12Z)/18:4(6Z,9Z,12Z,15Z)/18:4(6Z,9Z,12Z,15Z)); TG(18:3(6Z,9Z,12Z)/18:4(6Z,9Z,12Z,15Z)/20:4(8Z,11Z,14Z,17Z)); TG(18:3(6Z,9Z,12Z)/18:4(6Z,9Z,12Z,15Z)/20:5(5Z,8Z,11Z,14Z,17Z)); TG(18:3(6Z,9Z,12Z)/18:4(6Z,9Z,12Z,15Z)/22:5(7Z,10Z,13Z,16Z,19Z)); TG(18:3(6Z,9Z,12Z)/18:4(6Z,9Z,12Z,15Z)/22:6(4Z,7Z,10Z,13Z,16Z,19Z)); TG(18:3(6Z,9Z,12Z)/18:4(6Z,9Z,12Z,15Z)/O-18:0); TG(18:3(6Z,9Z,12Z)/20:4(8Z,11Z,14Z,17Z)/18:3(6Z,9Z,12Z)); TG(18:3(6Z,9Z,12Z)/20:4(8Z,11Z,14Z,17Z)/20:2n6); TG(18:3(6Z,9Z,12Z)/20:4(8Z,11Z,14Z,17Z)/20:3n6); TG(18:3(6Z,9Z,12Z)/20:4(8Z,11Z,14Z,17Z)/20:4(5Z,8Z,11Z,14Z)); TG(18:3(6Z,9Z,12Z)/20:4(8Z,11Z,14Z,17Z)/22:2(13Z,16Z)); TG(18:3(6Z,9Z,12Z)/20:4(8Z,11Z,14Z,17Z)/22:4(7Z,10Z,13Z,16Z)); TG(18:3(6Z,9Z,12Z)/20:4(8Z,11Z,14Z,17Z)/22:5(4Z,7Z,10Z,13Z,16Z)); TG(18:3(6Z,9Z,12Z)/20:4(8Z,11Z,14Z,17Z)/18:3(9Z,12Z,15Z)); TG(18:3(6Z,9Z,12Z)/20:4(8Z,11Z,14Z,17Z)/18:4(6Z,9Z,12Z,15Z)); TG(18:3(6Z,9Z,12Z)/20:4(8Z,11Z,14Z,17Z)/20:4(8Z,11Z,14Z,17Z)); TG(18:3(6Z,9Z,12Z)/20:4(8Z,11Z,14Z,17Z)/20:5(5Z,8Z,11Z,14Z,17Z)); TG(18:3(6Z,9Z,12Z)/20:4(8Z,11Z,14Z,17Z)/22:5(7Z,10Z,13Z,16Z,19Z)); TG(18:3(6Z,9Z,12Z)/20:4(8Z,11Z,14Z,17Z)/22:6(4Z,7Z,10Z,13Z,16Z,19Z)); TG(18:3(6Z,9Z,12Z)/20:4(8Z,11Z,14Z,17Z)/O-18:0); TG(18:3(6Z,9Z,12Z)/20:5(5Z,8Z,11Z,14Z,17Z)/18:3(6Z,9Z,12Z)); TG(18:3(6Z,9Z,12Z)/20:5(5Z,8Z,11Z,14Z,17Z)/20:2n6); TG(18:3(6Z,9Z,12Z)/20:5(5Z,8Z,11Z,14Z,17Z)/20:3n6); TG(18:3(6Z,9Z,12Z)/20:5(5Z,8Z,11Z,14Z,17Z)/20:4(5Z,8Z,11Z,14Z)); TG(18:3(6Z,9Z,12Z)/20:5(5Z,8Z,11Z,14Z,17Z)/22:2(13Z,16Z)); TG(18:3(6Z,9Z,12Z)/20:5(5Z,8Z,11Z,14Z,17Z)/22:4(7Z,10Z,13Z,16Z)); TG(18:3(6Z,9Z,12Z)/20:5(5Z,8Z,11Z,14Z,17Z)/22:5(4Z,7Z,10Z,13Z,16Z)); TG(18:3(6Z,9Z,12Z)/20:5(5Z,8Z,11Z,14Z,17Z)/18:3(9Z,12Z,15Z)); TG(18:3(6Z,9Z,12Z)/20:5(5Z,8Z,11Z,14Z,17Z)/18:4(6Z,9Z,12Z,15Z)); TG(18:3(6Z,9Z,12Z)/20:5(5Z,8Z,11Z,14Z,17Z)/20:4(8Z,11Z,14Z,17Z)); TG(18:3(6Z,9Z,12Z)/20:5(5Z,8Z,11Z,14Z,17Z)/20:5(5Z,8Z,11Z,14Z,17Z)); TG(18:3(6Z,9Z,12Z)/20:5(5Z,8Z,11Z,14Z,17Z)/22:5(7Z,10Z,13Z,16Z,19Z)); TG(18:3(6Z,9Z,12Z)/20:5(5Z,8Z,11Z,14Z,17Z)/22:6(4Z,7Z,10Z,13Z,16Z,19Z)); TG(18:3(6Z,9Z,12Z)/20:5(5Z,8Z,11Z,14Z,17Z)/O-18:0); TG(18:3(6Z,9Z,12Z)/22:5(7Z,10Z,13Z,16Z,19Z)/18:3(6Z,9Z,12Z)); TG(18:3(6Z,9Z,12Z)/22:5(7Z,10Z,13Z,16Z,19Z)/20:2n6); TG(18:3(6Z,9Z,12Z)/22:5(7Z,10Z,13Z,16Z,19Z)/20:3n6); TG(18:3(6Z,9Z,12Z)/22:5(7Z,10Z,13Z,16Z,19Z)/20:4(5Z,8Z,11Z,14Z)); TG(18:3(6Z,9Z,12Z)/22:5(7Z,10Z,13Z,16Z,19Z)/22:2(13Z,16Z)); TG(18:3(6Z,9Z,12Z)/22:5(7Z,10Z,13Z,16Z,19Z)/22:4(7Z,10Z,13Z,16Z)); TG(18:3(6Z,9Z,12Z)/22:5(7Z,10Z,13Z,16Z,19Z)/22:5(4Z,7Z,10Z,13Z,16Z)); TG(18:3(6Z,9Z,12Z)/22:5(7Z,10Z,13Z,16Z,19Z)/18:3(9Z,12Z,15Z)); TG(18:3(6Z,9Z,12Z)/22:5(7Z,10Z,13Z,16Z,19Z)/18:4(6Z,9Z,12Z,15Z)); TG(18:3(6Z,9Z,12Z)/22:5(7Z,10Z,13Z,16Z,19Z)/20:4(8Z,11Z,14Z,17Z)); TG(18:3(6Z,9Z,12Z)/22:5(7Z,10Z,13Z,16Z,19Z)/20:5(5Z,8Z,11Z,14Z,17Z)); TG(18:3(6Z,9Z,12Z)/22:5(7Z,10Z,13Z,16Z,19Z)/22:5(7Z,10Z,13Z,16Z,19Z)); TG(18:3(6Z,9Z,12Z)/22:5(7Z,10Z,13Z,16Z,19Z)/22:6(4Z,7Z,10Z,13Z,16Z,19Z)); TG(18:3(6Z,9Z,12Z)/22:5(7Z,10Z,13Z,16Z,19Z)/O-18:0); TG(18:3(6Z,9Z,12Z)/22:6(4Z,7Z,10Z,13Z,16Z,19Z)/18:3(6Z,9Z,12Z)); TG(18:3(6Z,9Z,12Z)/22:6(4Z,7Z,10Z,13Z,16Z,19Z)/20:2n6); TG(18:3(6Z,9Z,12Z)/22:6(4Z,7Z,10Z,13Z,16Z,19Z)/20:3n6); TG(18:3(6Z,9Z,12Z)/22:6(4Z,7Z,10Z,13Z,16Z,19Z)/20:4(5Z,8Z,11Z,14Z)); TG(18:3(6Z,9Z,12Z)/22:6(4Z,7Z,10Z,13Z,16Z,19Z)/22:2(13Z,16Z)); TG(18:3(6Z,9Z,12Z)/22:6(4Z,7Z,10Z,13Z,16Z,19Z)/22:4(7Z,10Z,13Z,16Z)); TG(18:3(6Z,9Z,12Z)/22:6(4Z,7Z,10Z,13Z,16Z,19Z)/22:5(4Z,7Z,10Z,13Z,16Z)); TG(18:3(6Z,9Z,12Z)/22:6(4Z,7Z,10Z,13Z,16Z,19Z)/18:3(9Z,12Z,15Z)); TG(18:3(6Z,9Z,12Z)/22:6(4Z,7Z,10Z,13Z,16Z,19Z)/18:4(6Z,9Z,12Z,15Z)); TG(18:3(6Z,9Z,12Z)/22:6(4Z,7Z,10Z,13Z,16Z,19Z)/20:4(8Z,11Z,14Z,17Z)); TG(18:3(6Z,9Z,12Z)/22:6(4Z,7Z,10Z,13Z,16Z,19Z)/20:5(5Z,8Z,11Z,14Z,17Z)); TG(18:3(6Z,9Z,12Z)/22:6(4Z,7Z,10Z,13Z,16Z,19Z)/22:5(7Z,10Z,13Z,16Z,19Z)); TG(18:3(6Z,9Z,12Z)/22:6(4Z,7Z,10Z,13Z,16Z,19Z)/22:6(4Z,7Z,10Z,13Z,16Z,19Z)); TG(18:3(6Z,9Z,12Z)/22:6(4Z,7Z,10Z,13Z,16Z,19Z)/O-18:0); TG(18:3(6Z,9Z,12Z)/O-18:0/18:3(6Z,9Z,12Z)); TG(18:3(6Z,9Z,12Z)/O-18:0/20:2n6); TG(18:3(6Z,9Z,12Z)/O-18:0/20:3n6); TG(18:3(6Z,9Z,12Z)/O-18:0/20:4(5Z,8Z,11Z,14Z)); TG(18:3(6Z,9Z,12Z)/O-18:0/22:2(13Z,16Z)); TG(18:3(6Z,9Z,12Z)/O-18:0/22:4(7Z,10Z,13Z,16Z)); TG(18:3(6Z,9Z,12Z)/O-18:0/22:5(4Z,7Z,10Z,13Z,16Z)); TG(18:3(6Z,9Z,12Z)/O-18:0/18:3(9Z,12Z,15Z)); TG(18:3(6Z,9Z,12Z)/O-18:0/18:4(6Z,9Z,12Z,15Z)); TG(18:3(6Z,9Z,12Z)/O-18:0/20:4(8Z,11Z,14Z,17Z)); TG(18:3(6Z,9Z,12Z)/O-18:0/20:5(5Z,8Z,11Z,14Z,17Z)); TG(18:3(6Z,9Z,12Z)/O-18:0/22:5(7Z,10Z,13Z,16Z,19Z)); TG(18:3(6Z,9Z,12Z)/O-18:0/22:6(4Z,7Z,10Z,13Z,16Z,19Z)); TG(20:2n6/14:0/20:2n6); TG(20:2n6/14:0/20:3n6); TG(20:2n6/14:0/20:4(5Z,8Z,11Z,14Z)); TG(20:2n6/14:0/22:2(13Z,16Z)); TG(20:2n6/14:0/22:4(7Z,10Z,13Z,16Z)); TG(20:2n6/14:0/22:5(4Z,7Z,10Z,13Z,16Z)); TG(20:2n6/14:0/18:3(9Z,12Z,15Z)); TG(20:2n6/14:0/18:4(6Z,9Z,12Z,15Z)); TG(20:2n6/14:0/20:4(8Z,11Z,14Z,17Z)); TG(20:2n6/14:0/20:5(5Z,8Z,11Z,14Z,17Z)); TG(20:2n6/14:0/22:5(7Z,10Z,13Z,16Z,19Z)); TG(20:2n6/14:0/22:6(4Z,7Z,10Z,13Z,16Z,19Z)); TG(20:2n6/14:0/O-18:0); TG(20:2n6/15:0/20:2n6); TG(20:2n6/15:0/20:3n6); TG(20:2n6/15:0/20:4(5Z,8Z,11Z,14Z)); TG(20:2n6/15:0/22:2(13Z,16Z)); TG(20:2n6/15:0/22:4(7Z,10Z,13Z,16Z)); TG(20:2n6/15:0/22:5(4Z,7Z,10Z,13Z,16Z)); TG(20:2n6/15:0/18:3(9Z,12Z,15Z)); TG(20:2n6/15:0/18:4(6Z,9Z,12Z,15Z)); TG(20:2n6/15:0/20:4(8Z,11Z,14Z,17Z)); TG(20:2n6/15:0/20:5(5Z,8Z,11Z,14Z,17Z)); TG(20:2n6/15:0/22:5(7Z,10Z,13Z,16Z,19Z)); TG(20:2n6/15:0/22:6(4Z,7Z,10Z,13Z,16Z,19Z)); TG(20:2n6/15:0/O-18:0); TG(20:2n6/16:0/20:2n6); TG(20:2n6/16:0/20:3n6); TG(20:2n6/16:0/20:4(5Z,8Z,11Z,14Z)); TG(20:2n6/16:0/22:2(13Z,16Z)); TG(20:2n6/16:0/22:4(7Z,10Z,13Z,16Z)); TG(20:2n6/16:0/22:5(4Z,7Z,10Z,13Z,16Z)); TG(20:2n6/16:0/18:3(9Z,12Z,15Z)); TG(20:2n6/16:0/18:4(6Z,9Z,12Z,15Z)); TG(20:2n6/16:0/20:4(8Z,11Z,14Z,17Z)); TG(20:2n6/16:0/20:5(5Z,8Z,11Z,14Z,17Z)); TG(20:2n6/16:0/22:5(7Z,10Z,13Z,16Z,19Z)); TG(20:2n6/16:0/22:6(4Z,7Z,10Z,13Z,16Z,19Z)); TG(20:2n6/16:0/O-18:0); TG(20:2n6/18:0/20:2n6); TG(20:2n6/18:0/20:3n6); TG(20:2n6/18:0/20:4(5Z,8Z,11Z,14Z)); TG(20:2n6/18:0/22:2(13Z,16Z)); TG(20:2n6/18:0/22:4(7Z,10Z,13Z,16Z)); TG(20:2n6/18:0/22:5(4Z,7Z,10Z,13Z,16Z)); TG(20:2n6/18:0/18:3(9Z,12Z,15Z)); TG(20:2n6/18:0/18:4(6Z,9Z,12Z,15Z)); TG(20:2n6/18:0/20:4(8Z,11Z,14Z,17Z)); TG(20:2n6/18:0/20:5(5Z,8Z,11Z,14Z,17Z)); TG(20:2n6/18:0/22:5(7Z,10Z,13Z,16Z,19Z)); TG(20:2n6/18:0/22:6(4Z,7Z,10Z,13Z,16Z,19Z)); TG(20:2n6/18:0/O-18:0); TG(20:2n6/20:0/20:2n6); TG(20:2n6/20:0/20:3n6); TG(20:2n6/20:0/20:4(5Z,8Z,11Z,14Z)); TG(20:2n6/20:0/22:2(13Z,16Z)); TG(20:2n6/20:0/22:4(7Z,10Z,13Z,16Z)); TG(20:2n6/20:0/22:5(4Z,7Z,10Z,13Z,16Z)); TG(20:2n6/20:0/18:3(9Z,12Z,15Z)); TG(20:2n6/20:0/18:4(6Z,9Z,12Z,15Z)); TG(20:2n6/20:0/20:4(8Z,11Z,14Z,17Z)); TG(20:2n6/20:0/20:5(5Z,8Z,11Z,14Z,17Z)); TG(20:2n6/20:0/22:5(7Z,10Z,13Z,16Z,19Z)); TG(20:2n6/20:0/22:6(4Z,7Z,10Z,13Z,16Z,19Z)); TG(20:2n6/20:0/O-18:0); TG(20:2n6/22:0/20:2n6); TG(20:2n6/22:0/20:3n6); TG(20:2n6/22:0/20:4(5Z,8Z,11Z,14Z)); TG(20:2n6/22:0/22:2(13Z,16Z)); TG(20:2n6/22:0/22:4(7Z,10Z,13Z,16Z)); TG(20:2n6/22:0/22:5(4Z,7Z,10Z,13Z,16Z)); TG(20:2n6/22:0/18:3(9Z,12Z,15Z)); TG(20:2n6/22:0/18:4(6Z,9Z,12Z,15Z)); TG(20:2n6/22:0/20:4(8Z,11Z,14Z,17Z)); TG(20:2n6/22:0/20:5(5Z,8Z,11Z,14Z,17Z)); TG(20:2n6/22:0/22:5(7Z,10Z,13Z,16Z,19Z)); TG(20:2n6/22:0/22:6(4Z,7Z,10Z,13Z,16Z,19Z)); TG(20:2n6/22:0/O-18:0); TG(20:2n6/24:0/20:2n6); TG(20:2n6/24:0/20:3n6); TG(20:2n6/24:0/20:4(5Z,8Z,11Z,14Z)); TG(20:2n6/24:0/22:2(13Z,16Z)); TG(20:2n6/24:0/22:4(7Z,10Z,13Z,16Z)); TG(20:2n6/24:0/22:5(4Z,7Z,10Z,13Z,16Z)); TG(20:2n6/24:0/18:3(9Z,12Z,15Z)); TG(20:2n6/24:0/18:4(6Z,9Z,12Z,15Z)); TG(20:2n6/24:0/20:4(8Z,11Z,14Z,17Z)); TG(20:2n6/24:0/20:5(5Z,8Z,11Z,14Z,17Z)); TG(20:2n6/24:0/22:5(7Z,10Z,13Z,16Z,19Z)); TG(20:2n6/24:0/22:6(4Z,7Z,10Z,13Z,16Z,19Z)); TG(20:2n6/24:0/O-18:0); TG(20:2n6/14:1(9Z)/20:2n6); TG(20:2n6/14:1(9Z)/20:3n6); TG(20:2n6/14:1(9Z)/20:4(5Z,8Z,11Z,14Z)); TG(20:2n6/14:1(9Z)/22:2(13Z,16Z)); TG(20:2n6/14:1(9Z)/22:4(7Z,10Z,13Z,16Z)); TG(20:2n6/14:1(9Z)/22:5(4Z,7Z,10Z,13Z,16Z))